Arginine and proline metabolism in Homo sapiens
Subsystem of blankName (saracardoso/Metabolic_Models), a genome-scale metabolic model of Homo sapiens. It holds 65 reactions and 53 genes.

1. MAR03809, EC 2.1.3.3
   citrulline + H+ + Pi => carbamoyl-phosphate + ornithine  (mitochondria)
   Genes: OTC
   Evidence: PMID 12788037, 893420 Closed in the default model.

2. MAR03807, EC 2.6.1.13
   AKG + ornithine <=> glutamate + L-glutamate 5-semialdehyde  (mitochondria)
   Genes: OAT
   Evidence: PMID 11465067, 3816496, 6819292

3. MAR03806, EC 1.5.1.12
   glutamate + 2 H+ + NADH => H2O + L-glutamate 5-semialdehyde + NAD+  (mitochondria)
   Genes: ALDH4A1
   Evidence: PMID 1286669, 2211729 Closed in the default model.

4. MAR03820, EC 1.5.1.12
   1-pyrroline-5-carboxylate + H+ + H2O <=> L-glutamate 5-semialdehyde  (mitochondria)
   Genes: ALDH4A1
   Evidence: PMID 1286669, 2211729, 8621661

5. MAR03895, EC 2.7.2.11
   ATP + glutamate => ADP + glutamyl-5-phosphate  (mitochondria)
   Genes: ALDH18A1
   Evidence: PMID 10736367, 8761662

6. MAR03897, EC 1.2.1.41
   glutamyl-5-phosphate + H+ + NADPH => L-glutamate 5-semialdehyde + NADP+ + Pi  (mitochondria)
   Genes: ALDH18A1
   Evidence: PMID 10736367, 8761662

7. MAR08416
   acetyl-CoA + glutamate => CoA + H+ + N-acetyl-L-glutamate  (mitochondria)
   Genes: NAGS Closed in the default model.

8. MAR03816, EC 3.5.3.1
   arginine + H2O => ornithine + urea  (cytosol)
   Genes: ARG2 or ARG1
   Evidence: PMID 12055339, 3583682, 743206, 9144563

9. MAR04212, EC 4.1.1.17
   H+ + ornithine => CO2 + putrescine  (cytosol)
   Genes: ODC1
   Evidence: PMID 10623504, 15670771, 6853503, 8608396

10. MAR04075, EC 2.5.1.16
   putrescine + S-adenosylmethioninamine => 5-methylthioadenosine + H+ + spermidine  (cytosol)
   Genes: SRM
   Evidence: PMID 2730590, 3109311

11. MAR05384, EC 2.4.2.28
   5-methylthioadenosine + Pi => adenine + methylthioribose-1p  (cytosol)
   Genes: MTAP
   Evidence: PMID 1903946, 415762, 5378381, 7732755

12. MAR04077, EC 2.5.1.16, 2.5.1.22
   S-adenosylmethioninamine + spermidine => 5-methylthioadenosine + H+ + spermine  (cytosol)
   Genes: SMS or SRM
   Evidence: PMID 2730590, 3109311

13. MAR06938, EC 2.3.1.57
   CoA + H+ + N1-acetylspermidine <=> acetyl-CoA + spermidine  (cytosol)
   Genes: SAT1 or SAT2
   Evidence: PMID 10978316

14. MAR06940
   CoA + H+ + N8-acetylspermidine <=> acetyl-CoA + spermidine  (cytosol)

15. MAR08603, EC 2.3.1.57
   acetyl-CoA + putrescine => CoA + H+ + N-acetylputrescine  (cytosol)
   Genes: SAT1 or SAT2

16. MAR08604, EC 1.4.3.4
   H2O + N-acetylputrescine + O2 => H+ + H2O2 + N4-acetylaminobutanal + NH3  (cytosol)
   Genes: AOC1 or MAOB or AOC3 or AOC2 or MAOA

17. MAR08605, EC 1.2.1.3
   H2O + N4-acetylaminobutanal + NAD+ => 4-acetamidobutanoate + 2 H+ + NADH  (cytosol)
   Genes: ALDH3A2 or ALDH2 or ALDH1B1 or ALDH9A1 or ALDH7A1

18. MAR06965, EC 2.5.1.46
   dehydrospermidine + H+ + NADH <=> NAD+ + spermidine  (cytosol)
   Genes: DHPS
   Evidence: PMID 9188485, 9188485, 9188485, 9188485

19. MAR08606, EC 1.4.3.22
   H2O + O2 + putrescine => 4-aminobutanal + H+ + H2O2 + NH3  (cytosol)
   Genes: AOC1 or AOC2 Closed in the default model.

20. MAR08425, EC 3.5.1.14
   H2O + N-acetylornithine <=> acetate + ornithine  (cytosol)
   Genes: ABHD14A-ACY1 or ACY1

21. MAR03832, EC 3.5.3.6
   arginine + H2O => citrulline + H+ + NH3  (cytosol) Closed in the default model.

22. MAR03956, EC 4.2.1.1
   CO2 + H2O => H+ + HCO3-  (mitochondria)
   Genes: CA5B or CA5A

23. MAR04073, EC 4.1.1.50
   H+ + SAM => CO2 + S-adenosylmethioninamine  (cytosol)
   Genes: AMD1
   Evidence: PMID 1764068

24. MAR04190, EC 1.14.13.39
   arginine + H+ + NADPH + O2 => H2O + N-(omega)-hydroxyarginine + NADP+  (cytosol)
   Genes: NOS2 or NOS1 or NOS3
   Evidence: PMID 11125020, 7515853 Closed in the default model.

25. MAR03993, EC 1.14.13.39
   2 N-(omega)-hydroxyarginine + NADPH + 2 O2 => 2 citrulline + H+ + 2 H2O + NADP+ + 2 NO  (cytosol)
   Genes: NOS2 or NOS1 or NOS3 Closed in the default model.

26. MAR04191, EC 4.1.1.19
   arginine + H+ => agmatine + CO2  (mitochondria)
   Genes: AZIN2
   Evidence: PMID 10800966, 14738999

27. MAR04424, EC 3.5.3.11
   agmatine + H2O => putrescine + urea  (mitochondria)
   Genes: AGMAT
   Evidence: PMID 11804860, 14648699

28. MAR04422, EC 4.1.1.17
   H+ + ornithine => CO2 + putrescine  (extracellular)
   Genes: ODC1
   Evidence: PMID 10623504, 15670771, 6853503, 8608396

29. MAR04423, EC 1.4.3.10, 1.4.3.6
   H2O + O2 + putrescine => 4-aminobutanal + H+ + H2O2 + NH3  (extracellular)
   Genes: AOC1 or AOC3 or AOC2
   Evidence: PMID 12072962, 15795708, 17006978, 6403048 Closed in the default model.

30. MAR04583, EC 2.1.1.2
   creatine + H+ + SAH <=> guanidinoacetate + SAM  (cytosol)
   Genes: GAMT
   Evidence: PMID 11165387, 12969151, 13192118, 15465786, 8547310

31. MAR06932, EC 1.4.3.6, 1.4.3.21, 1.4.3.22
   H2O + O2 + spermine => H+ + H2O2 + NH3 + spermine monoaldehyde  (extracellular)
   Genes: AOC1 or AOC3 or AOC2
   Evidence: PMID 7040832, 10047787 Closed in the default model.

32. MAR06935, EC 1.4.3.6, 1.4.3.21, 1.4.3.22
   H2O + O2 + spermine monoaldehyde => H+ + H2O2 + NH3 + spermine dialdehyde  (extracellular)
   Genes: AOC1 or AOC3 or AOC2
   Evidence: PMID 10047787, 7040832 Closed in the default model.

33. MAR06942, EC 1.4.3.6, 1.4.3.21, 1.4.3.22
   H2O + O2 + spermidine => H+ + H2O2 + NH3 + spermidine monoaldehyde 1  (extracellular)
   Genes: AOC1 or AOC3 or AOC2
   Evidence: PMID 10047787, 7040832 Closed in the default model.

34. MAR06948, EC 1.4.3.6, 1.4.3.21, 1.4.3.22
   H2O + O2 + spermidine monoaldehyde 1 => H+ + H2O2 + NH3 + spermidine dialdehyde  (extracellular)
   Genes: AOC1 or AOC3 or AOC2
   Evidence: PMID 7040832, 10047787 Closed in the default model.

35. MAR06945, EC 1.4.3.6, 1.4.3.21, 1.4.3.22
   H2O + O2 + spermidine => H+ + H2O2 + NH3 + spermidine monoaldehyde 2  (extracellular)
   Genes: AOC1 or AOC3 or AOC2
   Evidence: PMID 7040832, 10047787 Closed in the default model.

36. MAR06951, EC 1.4.3.6, 1.4.3.21, 1.4.3.22
   H2O + O2 + spermidine monoaldehyde 2 => H+ + H2O2 + NH3 + spermidine dialdehyde  (extracellular)
   Genes: AOC1 or AOC3 or AOC2
   Evidence: PMID 10047787, 7040832 Closed in the default model.

37. MAR06966, EC 2.5.1.46
   1,3-diaminopropane + 1-pyrroline <=> dehydrospermidine  (cytosol)
   Genes: DHPS
   Evidence: PMID 9188485, 9188485, 9188485, 9188485

38. MAR08426, EC 3.5.3.1
   arginine + H2O => ornithine + urea  (mitochondria)
   Genes: ARG2 or ARG1

39. MAR08427, EC 2.7.3.2
   ADP + creatine-phosphate + H+ => ATP + creatine  (mitochondria)
   Genes: CKM or CKMT2 or CKB or CKMT1A or CKMT1B Closed in the default model.

40. MAR08431
   creatine-phosphate => creatinine + Pi  (cytosol)

41. MAR08432, EC 1.5.8.3
   FAD + sarcosine + THF => 5,10-methylene-THF + FADH2 + glycine  (mitochondria)
   Genes: SARDH

42. 2, 3-Diketo-5-Methylthio-1-Phosphopentane Degradation Reaction
   2,3-diketo-5-methylthiopentyl-1-phosphate + H2O + O2 => 4-methylthio-2-oxobutanoic acid + formate + 2 H+ + Pi  (cytosol)
   Evidence: PMID 2543672 Closed in the default model.

43. MAR08607
   4-methylthio-2-oxobutanoic acid + glutamine + 2 H+ => glutamate + methionine  (cytosol) Closed in the default model.

44. L-Arginine, NADPH:Oxygen Oxidoreductase (Nitric-Oxide-Forming), EC 1.14.13.39
   arginine + 2 NADPH + 2 O2 => citrulline + 2 H2O + 2 NADP+ + NO  (cytosol)
   Genes: NOS2 or NOS1 or NOS3
   Evidence: PMID 11125020, 7515853

45. MAR03819, EC 1.5.1.12
   1-pyrroline-5-carboxylate + H+ + H2O <=> L-glutamate 5-semialdehyde  (cytosol)
   Genes: ALDH4A1

46. MAR03833, EC 1.5.1.2
   1-pyrroline-5-carboxylate + 2 H+ + NADPH => NADP+ + proline  (cytosol)
   Genes: PYCR3 or PYCR2 or PYCR1 or LEFTY1
   Evidence: PMID 12514185, 2722838, 3768405, 6250440

47. MAR04776, EC 1.14.11.2
   AKG + O2 + proline => CO2 + succinate + trans-4-hydroxy-L-proline  (cytosol)
   Genes: P4HA2 or P4HA1 or P4HA3 Closed in the default model.

48. MAR04778, EC 1.5.1.2
   NAD+ + trans-4-hydroxy-L-proline => 2 H+ + L-1-pyrroline-3-hydroxy-5-carboxylate + NADH  (cytosol)
   Genes: PYCR3 or PYCR2 or PYCR1 or LEFTY1
   Evidence: PMID 12514185, 3768405, 6250440, 675382

49. MAR04780, EC 1.5.1.2
   NADP+ + trans-4-hydroxy-L-proline => 2 H+ + L-1-pyrroline-3-hydroxy-5-carboxylate + NADPH  (cytosol)
   Genes: PYCR3 or PYCR2 or PYCR1 or LEFTY1
   Evidence: PMID 12514185, 3768405, 6250440, 675382

50. MAR08610, EC 1.5.99.8
   FAD + proline => 1-pyrroline-5-carboxylate + FADH2 + H+  (cytosol)
   Genes: PRODH2 Closed in the default model.

51. MAR03835, EC 1.5.1.2
   1-pyrroline-5-carboxylate + 2 H+ + NADH => NAD+ + proline  (cytosol)
   Genes: PYCR3 or PYCR2 or PYCR1 or LEFTY1
   Evidence: PMID 12376638, 12514185, 16730026, 3768405, 6250440, 9003320

52. MAR03837, EC 1.5.1.2
   1-pyrroline-5-carboxylate + 2 H+ + NADH => NAD+ + proline  (mitochondria)
   Genes: PYCR3 or PYCR2 or PYCR1 or LEFTY1

53. MAR04777, EC 1.14.11.2
   AKG + O2 + proline => CO2 + succinate + trans-4-hydroxy-L-proline  (mitochondria)
   Genes: P4HA2 or P4HA1 or P4HA3 Closed in the default model.

54. MAR04779, EC 1.5.1.2
   NAD+ + trans-4-hydroxy-L-proline => 2 H+ + L-1-pyrroline-3-hydroxy-5-carboxylate + NADH  (mitochondria)
   Genes: PYCR3 or PYCR2 or PYCR1 or LEFTY1
   Evidence: PMID 12514185, 3768405, 6250440, 675382

55. MAR04784, EC 1.5.1.12
   2 H2O + L-1-pyrroline-3-hydroxy-5-carboxylate + NAD+ => H+ + L-erythro-4-hydroxyglutamate + NADH  (mitochondria)
   Genes: ALDH4A1
   Evidence: PMID 1286669, 15535970, 2211729 Closed in the default model.

56. MAR04786, EC 2.6.1.1, 2.6.1.23
   AKG + L-erythro-4-hydroxyglutamate => 4-hydroxy-2-oxoglutarate + glutamate  (mitochondria)
   Genes: GOT1 or GOT2

57. MAR04787, EC 4.1.3.16
   4-hydroxy-2-oxoglutarate => glyoxalate + pyruvate  (mitochondria)
   Genes: HOGA1

58. MAR08097, EC 1.5.1.12
   2 H+ + L-erythro-4-hydroxyglutamate + NADH => H2O + L-4-hydroxyglutamate semialdehyde + NAD+  (mitochondria)
   Genes: ALDH4A1 Closed in the default model.

59. MAR08098, EC 2.6.1.21
   L-erythro-4-hydroxyglutamate + OAA => 4-hydroxy-2-oxoglutarate + aspartate  (mitochondria)
   Genes: GOT2

60. MAR04785, EC 1.5.1.12
   2 H2O + L-1-pyrroline-3-hydroxy-5-carboxylate + NADP+ => H+ + L-erythro-4-hydroxyglutamate + NADPH  (mitochondria)
   Genes: ALDH4A1
   Evidence: PMID 1286669, 2211729

61. MAR08096, EC 1.5.1.12
   H+ + H2O + L-1-pyrroline-3-hydroxy-5-carboxylate => L-4-hydroxyglutamate semialdehyde  (mitochondria)
   Genes: ALDH4A1 Closed in the default model.

62. MAR04781, EC 1.5.1.2
   NADP+ + trans-4-hydroxy-L-proline => 2 H+ + L-1-pyrroline-3-hydroxy-5-carboxylate + NADPH  (mitochondria)
   Genes: PYCR3 or PYCR2 or PYCR1 or LEFTY1
   Evidence: PMID 12514185, 3768405, 6250440, 675382

63. MAR08611, EC 1.5.99.8
   FAD + proline => 1-pyrroline-5-carboxylate + FADH2 + H+  (mitochondria)
   Genes: PRODH or PRODH2 Closed in the default model.

64. MAR03838, EC 1.5.99.8
   1-pyrroline-5-carboxylate + H+ + ubiquinol => proline + ubiquinone  (mitochondria)
   Genes: PRODH or PRODH2
   Evidence: PMID 18506409 Closed in the default model.

65. MAR08609, EC 1.5.1.2
   1-pyrroline-5-carboxylate + 2 H+ + NADPH => NADP+ + proline  (mitochondria)
   Genes: PYCR3 or PYCR2 or PYCR1 or LEFTY1

Genes: ALDH4A1, OAT, OTC, ARG2, ARG1, PYCR3, PYCR2, PYCR1, LEFTY1, PRODH, PRODH2, ALDH18A1, CA5B, CA5A, NOS2, NOS1, NOS3, AMD1, SRM, SMS, AZIN2, ODC1, AOC1, AOC3, AOC2, AGMAT, GAMT, P4HA2, P4HA1, P4HA3, GOT1, GOT2, HOGA1, MTAP, SAT1, SAT2, DHPS, NAGS, ABHD14A-ACY1, ACY1, CKM, CKMT2, CKB, CKMT1A, CKMT1B, SARDH, MAOB, MAOA, ALDH3A2, ALDH2, ALDH1B1, ALDH9A1, ALDH7A1